KBase model GCF_000512735.1: Starch and sucrose metabolism
Organism: Thermocrinis ruber
3 reactions and 1 gene.
The model file names no subsystems; reactions are grouped by the subsystem or pathway that their identifiers have in BiGG, VMH, KEGG or MetaCyc, so a group may be only a fragment of its pathway.

reaction | equation | compartment | EC | gene rule | PMID
Amylomaltase (maltotriose) | Maltose + Amylotriose <=> D-Glucose + Maltotetraose | cytosol | 2.4.1.25, 2.4.1.8, 3.2.1.20 | THERU_RS07195 | -
Amylomaltase (maltotetraose) | Maltose + Maltotetraose <=> D-Glucose + Maltopentaose | cytosol | 2.4.1.25, 2.4.1.8, 3.2.1.20 | THERU_RS07195 | -
Amylomaltase (maltopentaose) | Maltose + Maltopentaose <=> D-Glucose + Maltohexaose | cytosol | 2.4.1.25, 2.4.1.8, 3.2.1.20 | THERU_RS07195 | -